AGORA2 Escherichia coli NE1487: Primary amine metabolism
Organism: Escherichia coli NE1487
3 reactions and 4 genes.

1. Octopamine hydro-lyase (deaminating) (OPMNHL)
   p-Hydroxyphenylethanolamine ⇌ (4-hydroxyphenyl)acetaldehyde + Ammonium  (cytosol)
   Genes: WP_000174589.1 or BF01_RS09725

2. NADH:trimethylamine-N-oxide oxidoreductase, irreversible (FTMAORi)
   Flavin adenine dinucleotide oxidized + Water + trimethylamine → Flavin adenine dinucleotide reduced + proton + Trimethylamine N-oxide  (cytosol)
   Genes: BF01_RS18195 or BF01_RS12145

3. NADH:trimethylamine-N-oxide oxidorductase, irreversible (NTMAORi)
   2 proton + Nicotinamide adenine dinucleotide - reduced + Trimethylamine N-oxide → Water + Nicotinamide adenine dinucleotide + trimethylamine  (cytosol)
   Genes: BF01_RS18195 or BF01_RS12145

Genes: BF01_RS18195, BF01_RS12145, WP_000174589.1, BF01_RS09725